A KEGG organism pathway
Organism: Variovorax sp. YR566 (Prokaryotes > Bacteria > Betaproteobacteria > Variovorax)
Genes are placed on KEGG's reference pathway by orthology. The organism may not use every step.
Only part of this genome's gene assignments is listed here.

Reactions:
  Acetyl-[acyl-carrier protein] + Malonyl-[acyl-carrier protein] => Acetoacetyl-[acp]. Acetyl-[acyl-carrier protein] + Malonyl-[acyl-carrier protein] <=> Acetoacetyl-[acp] + CO2 + Acyl-carrier protein (R04355, EC 2.3.1.179). Catalysed by 3-oxoacyl-[acyl-carrier-protein] synthase II: fabF (ACTG4X_09720).
  But-2-enoyl-[acyl-carrier protein] <=> Butyryl-[acp]. Butyryl-[acp] + NAD+ <=> But-2-enoyl-[acyl-carrier protein] + NADH + H+ (R04429, EC 1.3.1.9). Catalysed by enoyl-[acyl-carrier protein] reductase I: fabI (ACTG4X_17075).
  But-2-enoyl-[acyl-carrier protein] <=> Butyryl-[acp]. Butyryl-[acp] + NADP+ <=> But-2-enoyl-[acyl-carrier protein] + NADPH + H+ (R04430, EC 1.3.1.10). Catalysed by enoyl-[acyl-carrier protein] reductase I: fabI.
  Butyryl-[acp] + Malonyl-[acyl-carrier protein] => 3-Oxohexanoyl-[acp]. Butyryl-[acp] + Malonyl-[acyl-carrier protein] <=> 3-Oxohexanoyl-[acp] + CO2 + Acyl-carrier protein (R04952, EC 2.3.1.179). Catalysed by 3-oxoacyl-[acyl-carrier-protein] synthase II: fabF.
  trans-Hex-2-enoyl-[acp] <=> Hexanoyl-[acp]. Hexanoyl-[acp] + NAD+ <=> trans-Hex-2-enoyl-[acp] + NADH + H+ (R04955, EC 1.3.1.9). Catalysed by enoyl-[acyl-carrier protein] reductase I: fabI.
  trans-Hex-2-enoyl-[acp] <=> Hexanoyl-[acp]. Hexanoyl-[acp] + NADP+ <=> trans-Hex-2-enoyl-[acp] + NADPH + H+ (R04956, EC 1.3.1.10). Catalysed by enoyl-[acyl-carrier protein] reductase I: fabI.
  Hexanoyl-[acp] + Malonyl-[acyl-carrier protein] => 3-Oxooctanoyl-[acp]. Hexanoyl-[acp] + Malonyl-[acyl-carrier protein] <=> 3-Oxooctanoyl-[acp] + CO2 + Acyl-carrier protein (R04957, EC 2.3.1.179). Catalysed by 3-oxoacyl-[acyl-carrier-protein] synthase II: fabF.
  trans-Oct-2-enoyl-[acp] <=> Octanoyl-[acp]. Octanoyl-[acp] + NAD+ <=> trans-Oct-2-enoyl-[acp] + NADH + H+ (R04958, EC 1.3.1.9). Catalysed by enoyl-[acyl-carrier protein] reductase I: fabI.
  trans-Oct-2-enoyl-[acp] <=> Octanoyl-[acp]. Octanoyl-[acp] + NADP+ <=> trans-Oct-2-enoyl-[acp] + NADPH + H+ (R04959, EC 1.3.1.10). Catalysed by enoyl-[acyl-carrier protein] reductase I: fabI.
  Octanoyl-[acp] + Malonyl-[acyl-carrier protein] => 3-Oxodecanoyl-[acp]. Octanoyl-[acp] + Malonyl-[acyl-carrier protein] <=> 3-Oxodecanoyl-[acp] + CO2 + Acyl-carrier protein (R04960, EC 2.3.1.179). Catalysed by 3-oxoacyl-[acyl-carrier-protein] synthase II: fabF.
  trans-Dec-2-enoyl-[acp] <=> Decanoyl-[acp]. Decanoyl-[acp] + NAD+ <=> trans-Dec-2-enoyl-[acp] + NADH + H+ (R04961, EC 1.3.1.9). Catalysed by enoyl-[acyl-carrier protein] reductase I: fabI.
  trans-Dec-2-enoyl-[acp] <=> Decanoyl-[acp]. Decanoyl-[acp] + NADP+ <=> trans-Dec-2-enoyl-[acp] + NADPH + H+ (R04962, EC 1.3.1.10). Catalysed by enoyl-[acyl-carrier protein] reductase I: fabI.
  Decanoyl-[acp] + Malonyl-[acyl-carrier protein] => 3-Oxododecanoyl-[acp]. Decanoyl-[acp] + Malonyl-[acyl-carrier protein] <=> 3-Oxododecanoyl-[acp] + CO2 + Acyl-carrier protein (R04963, EC 2.3.1.179). Catalysed by 3-oxoacyl-[acyl-carrier-protein] synthase II: fabF.
  trans-Dodec-2-enoyl-[acp] <=> Dodecanoyl-[acyl-carrier protein]. Dodecanoyl-[acyl-carrier protein] + NAD+ <=> trans-Dodec-2-enoyl-[acp] + NADH + H+ (R04724, EC 1.3.1.9). Catalysed by enoyl-[acyl-carrier protein] reductase I: fabI.
  trans-Dodec-2-enoyl-[acp] <=> Dodecanoyl-[acyl-carrier protein]. Dodecanoyl-[acyl-carrier protein] + NADP+ <=> trans-Dodec-2-enoyl-[acp] + NADPH + H+ (R04725, EC 1.3.1.10). Catalysed by enoyl-[acyl-carrier protein] reductase I: fabI.
  Dodecanoyl-[acyl-carrier protein] + Malonyl-[acyl-carrier protein] => 3-Oxotetradecanoyl-[acp]. Dodecanoyl-[acyl-carrier protein] + Malonyl-[acyl-carrier protein] <=> 3-Oxotetradecanoyl-[acp] + CO2 + Acyl-carrier protein (R04726, EC 2.3.1.179). Catalysed by 3-oxoacyl-[acyl-carrier-protein] synthase II: fabF.
  trans-Tetradec-2-enoyl-[acp] <=> Tetradecanoyl-[acp]. Tetradecanoyl-[acp] + NAD+ <=> trans-Tetradec-2-enoyl-[acp] + NADH + H+ (R04966, EC 1.3.1.9). Catalysed by enoyl-[acyl-carrier protein] reductase I: fabI.
  trans-Tetradec-2-enoyl-[acp] <=> Tetradecanoyl-[acp]. Tetradecanoyl-[acp] + NADP+ <=> trans-Tetradec-2-enoyl-[acp] + NADPH + H+ (R04967, EC 1.3.1.10). Catalysed by enoyl-[acyl-carrier protein] reductase I: fabI.
  Tetradecanoyl-[acp] + Malonyl-[acyl-carrier protein] => 3-Oxohexadecanoyl-[acp]. Tetradecanoyl-[acp] + Malonyl-[acyl-carrier protein] <=> 3-Oxohexadecanoyl-[acp] + CO2 + Acyl-carrier protein (R04968, EC 2.3.1.179). Catalysed by 3-oxoacyl-[acyl-carrier-protein] synthase II: fabF.
  trans-Hexadec-2-enoyl-[acp] <=> Hexadecanoyl-[acp]. Hexadecanoyl-[acp] + NAD+ <=> trans-Hexadec-2-enoyl-[acp] + NADH + H+ (R04969, EC 1.3.1.9). Catalysed by enoyl-[acyl-carrier protein] reductase I: fabI.
  trans-Hexadec-2-enoyl-[acp] <=> Hexadecanoyl-[acp]. Hexadecanoyl-[acp] + NADP+ <=> trans-Hexadec-2-enoyl-[acp] + NADPH + H+ (R04970, EC 1.3.1.10). Catalysed by enoyl-[acyl-carrier protein] reductase I: fabI.
  Acetyl-CoA <=> Malonyl-CoA. ATP + Acetyl-CoA + HCO3- <=> ADP + Orthophosphate + Malonyl-CoA (R00742, EC 6.4.1.2). Catalysed by acetyl-CoA carboxylase, biotin carboxylase subunit: accC (ACTG4X_06715), accC (ACTG4X_28515); acetyl-CoA carboxylase carboxyl transferase subunit beta: accD (ACTG4X_09830).
  Acyl-[acyl-carrier protein] + Malonyl-[acyl-carrier protein] => 3-Oxoacyl-[acyl-carrier protein]. Acyl-[acyl-carrier protein] + Malonyl-[acyl-carrier protein] <=> 3-Oxoacyl-[acyl-carrier protein] + CO2 + Acyl-carrier protein (R02768, EC 2.3.1.179). Catalysed by 3-oxoacyl-[acyl-carrier-protein] synthase II: fabF.
  trans-2,3-Dehydroacyl-[acyl-carrier protein] <=> Acyl-[acyl-carrier protein]. Acyl-[acyl-carrier protein] + NAD+ <=> trans-2,3-Dehydroacyl-[acyl-carrier protein] + NADH + H+ (R01403, EC 1.3.1.9). Catalysed by enoyl-[acyl-carrier protein] reductase I: fabI.
  trans-2,3-Dehydroacyl-[acyl-carrier protein] <=> Acyl-[acyl-carrier protein]. Acyl-[acyl-carrier protein] + NADP+ <=> trans-2,3-Dehydroacyl-[acyl-carrier protein] + NADPH + H+ (R01404, EC 1.3.1.10). Catalysed by enoyl-[acyl-carrier protein] reductase I: fabI.
  Hexadecanoyl-[acp] + Malonyl-[acyl-carrier protein] => 3-Oxostearoyl-[acp]. Hexadecanoyl-[acp] + Malonyl-[acyl-carrier protein] <=> 3-Oxostearoyl-[acp] + Acyl-carrier protein + CO2 (R07762, EC 2.3.1.179). Catalysed by 3-oxoacyl-[acyl-carrier-protein] synthase II: fabF.
  (2E)-Octadecenoyl-[acp] <=> Octadecanoyl-[acyl-carrier protein]. (2E)-Octadecenoyl-[acp] + NADH + H+ <=> Octadecanoyl-[acyl-carrier protein] + NAD+ (R07765, EC 1.3.1.9). Catalysed by enoyl-[acyl-carrier protein] reductase I: fabI.

This pathway is Fatty acid biosynthesis - Variovorax sp. YR566.
KEGG pathway vay00061
Class: Metabolism > Lipid metabolism
